AGORA2 Escherichia coli O111 H8 str CFSAN001632: Tetrahydrobiopterin metabolism
Organism: Escherichia coli O111 H8 str CFSAN001632
3 reactions and 2 genes.

1. 6, 7-Dihydropteridine Reductase, EC 1.5.1.34
   6,7-dihydrobiopterin + H+ + NADH → NAD+ + 5,6,7,8-tetrahydrobiopterin  (cytosol)
   Genes: CFSAN001632_RS18310

2. GTP Cyclohydrolase I, EC 3.5.4.16
   GTP + H2O → 7,8-dihydroneopterin 3-triphosphate(4-) + Formate + H+  (cytosol)
   Genes: 1232154.3.3595_1.peg

3. NADPH:6, 7-Dihydropteridine Oxidoreductase Ec:1.5.1.34
   6,7-dihydrobiopterin + H+ + NADPH → NADP+ + 5,6,7,8-tetrahydrobiopterin  (cytosol)
   Genes: CFSAN001632_RS18310

Genes: CFSAN001632_RS18310, 1232154.3.3595_1.peg